Organism: Bos taurus
Category: Metabolite Pathway / Metabolic
Propagated by homology from SMP0032200

Summary
A triglyceride (TG, triacylglycerol, TAG, or triacylglyceride) is an ester derived from glycerol and three fatty acids. Triglycerides are the main constituents of body fat in humans and other animals, as well as vegetable fat. They are also present in the blood to enable the bidirectional transference of adipose fat and blood glucose from the liver, and are a major component of human skin oils (Wikipedia). De novo biosynthesis of triglycerides is also known as the phosphatidic acid pathway, and it is mainly associated with the liver and adipose tissue. All membrane-localized enzymes are coloured dark green in the image. First, dihydroxyacetone phosphate (or glycerone phosphate) from glycolysis is used by the cytosolic enzyme glycerol-3-phosphate dehydrogenase [NAD(+)] to synthesize sn-glycerol 3-phosphate. Second, the mitochondrial outer membrane enzyme glycerol-3-phosphate acyltransferase esterifies an acyl-group to the sn-1 position of sn-glycerol 3-phosphate to form 1-acyl-sn-glycerol 3-phosphate (lysophosphatidic acid or LPA). The next three steps are localized to the endoplasmic reticulum membrane. The enzyme 1-acyl-sn-glycerol-3-phosphate acyltransferase converts LPA into phosphatidic acid (1,2-diacyl-sn-glycerol 3-phosphate) by esterifying an acyl-group to the sn-2 position of the glycerol backbone. Next, magnesium-dependent phosphatidate phosphatase catalyzes the conversion of phosphatidic acid into diacylglycerol. Last, the enzyme diacylglycerol O-acyltransferase synthesizes triacylglycerol from diacylglycerol and a fatty acyl-CoA.

Reactions and transport
1. NADH + Dihydroxyacetone phosphate + Hydrogen Ion => NAD + Glycerol 3-phosphate; catalysed by Glycerol-3-phosphate dehydrogenase [NAD(+)], cytoplasmic (GPD1)
2. Decanoyl-CoA + Glycerol 3-phosphate => Coenzyme A + LPA(10:0/0:0); catalysed by Dihydroxyacetone phosphate acyltransferase (GNPAT)
3. Transport: LPA(10:0/0:0) [Mitochondrial Outer Membrane] => LPA(10:0/0:0) [Endoplasmic Reticulum Membrane]
4. Isohexadecanoyl-CoA + LPA(10:0/0:0) => Coenzyme A + PA(10:0/i-16:0); catalysed by 1-acyl-sn-glycerol-3-phosphate acyltransferase alpha (AGPAT1)
5. Water + PA(10:0/i-16:0) => DG(10:0/i-16:0/0:0) + Phosphate; catalysed by Lipin 1 (LPIN1)
6. DG(10:0/i-16:0/0:0) + Isoheptadecanoyl-CoA => Coenzyme A + TG(10:0/i-16:0/i-17:0); catalysed by Diacylglycerol O-acyltransferase 1 (DGAT1)

Linked pathways
Glycolysis via Dihydroxyacetone phosphate

Proteins
Glycerol-3-phosphate dehydrogenase [NAD(+)], cytoplasmic (GPD1, Q5EA88); Dihydroxyacetone phosphate acyltransferase (GNPAT, A4IF87); Lipin 1 (LPIN1, E1BPE8); Diacylglycerol O-acyltransferase 1 (DGAT1, Q8MK44); 1-acyl-sn-glycerol-3-phosphate acyltransferase alpha (AGPAT1, Q95JH2)

Metabolites
Coenzyme A; DG(10:0/i-16:0/0:0); Decanoyl-CoA; Dihydroxyacetone phosphate; Glycerol 3-phosphate; Hydrogen Ion; Isoheptadecanoyl-CoA; Isohexadecanoyl-CoA; LPA(10:0/0:0); NAD; NADH; PA(10:0/i-16:0); Phosphate; TG(10:0/i-16:0/i-17:0); Water

References
PMID 8944226, PMID 16305752, PMID 11860120, PMID 19393038, PMID 11827942, PMID 12077321

Pathway: De Novo Triacylglycerol Biosynthesis TG(10:0/i-16:0/i-17:0) (SMP0108884, PW109927)